A KEGG organism pathway
Organism: Bacillus amyloliquefaciens TA208 (Prokaryotes > Bacteria > Bacilli > Bacillus)
Genes are placed on KEGG's reference pathway by orthology. The organism may not use every step.

Reactions
* Benzoyl phosphate => Benzoate. Benzoyl phosphate + H2O <=> Benzoate + Orthophosphate (R01421, EC 3.6.1.7). Catalysed by acylphosphatase: yflL (BAMTA208_03470).
* 4-Hydroxy-3-methoxy-benzaldehyde => Vanillate. 4-Hydroxy-3-methoxy-benzaldehyde + NAD+ + H2O <=> Vanillate + NADH + H+ (R05699, EC 1.2.1.67). Catalysed by vanillin dehydrogenase: yfmT (BAMTA208_03330).
* Parathion => Paraoxon. Parathion + [Reduced NADPH---hemoprotein reductase] + Oxygen <=> Paraoxon + [Oxidized NADPH---hemoprotein reductase] + Sulfur + H2O (R05259, EC 1.14.14.1). Catalysed by cytochrome P450 / NADPH-cytochrome P450 reductase: yetO (BAMTA208_03280), cypB (BAMTA208_13325).
* Phenol => 4-Hydroxybenzoate. 4-Hydroxybenzoate <=> Phenol + CO2 (R01238, EC 4.1.1.61). Catalysed by vanillate/4-hydroxybenzoate decarboxylase subunit C: bsdC (BAMTA208_01640); flavin prenyltransferase: bsdB (BAMTA208_01635); vanillate/4-hydroxybenzoate decarboxylase subunit D: bsdD (BAMTA208_01645).
* 3-Hydroxy-5-oxohexanoate => 3-Hydroxy-5-oxohexanoyl-CoA. 3-Hydroxy-5-oxohexanoate + Acetyl-CoA <=> 3-Hydroxy-5-oxohexanoyl-CoA + Acetate (R07832, EC 2.8.3.8). Catalysed by acetate CoA/acetoacetate CoA-transferase alpha subunit: yodS (BAMTA208_07245); acetate CoA/acetoacetate CoA-transferase beta subunit: yodR (BAMTA208_07250).

This pathway is Aminobenzoate degradation - Bacillus amyloliquefaciens TA208.
KEGG pathway baz00627
Class: Metabolism > Xenobiotics biodegradation and metabolism
